Folate biosynthesis in Corynebacterium halotolerans YIM 70093 = DSM 44683
Subsystem of Path2Models BMID000000142765, a genome-scale metabolic model of Corynebacterium halotolerans YIM 70093 = DSM 44683. It holds 21 reactions and 14 genes.
The model assigns no subsystems; reactions are grouped by the KEGG pathway of their KEGG reaction, so a group may be only a fragment of its pathway. Arrows are two-way because the pipeline did not curate directions.

- H(+) + NADH(2-) + folate <-> dihydrofolate(2-) + NAD(+) in the intracellular. dihydrofolate:NAD+ oxidoreductase (EC 1.5.1.3), encoded by A605_04160.
- H(+) + NADH(2-) + dihydrofolate(2-) <-> (6S)-5,6,7,8-tetrahydrofolate + NAD(+) in the intracellular. 5,6,7,8-tetrahydrofolate:NAD+ oxidoreductase (EC 1.5.1.3), encoded by A605_04160.
- 2 H(+) + 2 NADH(2-) + folate <-> (6S)-5,6,7,8-tetrahydrofolate + 2 NAD(+) in the intracellular. 5,6,7,8-tetrahydrofolate:NAD+ oxidoreductase (EC 1.5.1.3), encoded by A605_04160.
- H(+) + dihydrofolate(2-) + NADPH <-> NADP(+) + (6S)-5,6,7,8-tetrahydrofolate in the intracellular. 5,6,7,8-tetrahydrofolate:NADP+ oxidoreductase (EC 1.5.1.3), encoded by A605_04160.
- H(+) + NADPH + folate <-> dihydrofolate(2-) + NADP(+) in the intracellular. dihydrofolate:NADP+ oxidoreductase (EC 1.5.1.3), encoded by A605_04160.
- H(+) + dihydrofolate(2-) + ADP + phosphate <-> ATP + L-glutamate + 7,8-dihydropteroate in the intracellular. 7,8-dihydropteroate:L-glutamate ligase (ADP-forming) (EC 6.3.2.12, 6.3.2.17), encoded by A605_11010.
- 2-Amino-4-hydroxy-6-hydroxymethyl-7,8-dihydropteridine diphosphate + 4-aminobenzoate <-> diphosphate(3-) + 7,8-dihydropteroate in the intracellular. 2-amino-4-hydroxy-6-hydroxymethyl-7,8-dihydropteridine-diphosphate:4-aminobenzoate 2-amino-4-hydroxydihydropteridine-6-methenyltransferase (EC 2.5.1.15), encoded by A605_05630 or A605_12260.
- H2O + 7,8-dihydropteroate <-> 4-aminobenzoate + 2-amino-6-(hydroxymethyl)-7,8-dihydropteridin-4-ol in the intracellular. 2-amino-4-hydroxy-6-hydroxymethyl-7,8-dihydropteridine:4-aminobenzoate 2-amino-4-hydroxydihydropteridine-6-methenyltransferase (EC 2.5.1.15), encoded by A605_05630 or A605_12260.
- H(+) + 2-Amino-4-hydroxy-6-hydroxymethyl-7,8-dihydropteridine diphosphate + AMP <-> ATP + 2-amino-6-(hydroxymethyl)-7,8-dihydropteridin-4-ol in the intracellular. ATP:2-amino-4-hydroxy-6-hydroxymethyl-7,8-dihydropteridine 6'-pyrophosphotransferase (EC 2.7.6.3), encoded by A605_12250.
- 7,8-dihydroneopterin <-> glycolaldehyde + 2-amino-6-(hydroxymethyl)-7,8-dihydropteridin-4-ol in the intracellular. 2-amino-4-hydroxy-6-(D-erythro-1,2,3-trihydroxypropyl)-7,8-dihydropteridine glycolaldehyde-lyase (EC 4.1.2.25), encoded by A605_12255.
- H(+) + pyruvate + 4-aminobenzoate <-> 4-amino-4-deoxychorismate(1-) in the intracellular. 4-amino-4-deoxychorismate pyruvate-lyase (EC 4.1.3.38), encoded by A605_11845.
- H2O + GTP <-> diphosphate(3-) + cyclic pyranopterin monophosphate hydrate in the intracellular. GTP 8,9-lyase (cyclic pyranopterin monophosphate-forming) (EC 4.1.99.18), encoded by A605_06085 or A605_06095.
- cyclic pyranopterin monophosphate hydrate + 2 a sulfur acceptor <-> Molybdopterin in the intracellular. R09395, encoded by A605_01360.
- Tetrahydrofolyl-[Glu](n) + ATP + L-glutamate <-> Tetrahydrofolyl-[Glu](n) + ADP + phosphate in the intracellular. Tetrahydrofolyl-[Glu](n):L-glutamate gamma-ligase (ADP-forming) (EC 6.3.2.17), encoded by A605_11010.
- ATP + (6S)-5,6,7,8-tetrahydrofolate + L-glutamate <-> a tetrahydrofolate-glutamate + ADP + phosphate in the intracellular. Tetrahydrofolate:L-glutamate gamma-ligase (ADP-forming) (EC 6.3.2.17), encoded by A605_11010.
- 2 H(+) + 2 NADPH + folate <-> 2 NADP(+) + (6S)-5,6,7,8-tetrahydrofolate in the intracellular. 5,6,7,8-tetrahydrofolate:NADP+ oxidoreductase (EC 1.5.1.3), encoded by A605_04160.
- H(+) + H2O + 7,8-dihydroneopterin 3'-triphosphate(4-) <-> 2,5-Diamino-6-(5'-triphosphoryl-3',4'-trihydroxy-2'-oxopentyl)- amino-4-oxopyrimidine in the intracellular. 2-Amino-4-hydroxy-6-(erythro-1,2,3-trihydroxypropyl) dihydropteridine triphosphate hydrolase (EC 3.5.4.16), encoded by A605_12265.
- H(+) + triaminopyrimidine triphosphate <-> 2,5-Diamino-6-(5'-triphosphoryl-3',4'-trihydroxy-2'-oxopentyl)- amino-4-oxopyrimidine in the intracellular. 2,5-Diaminopyrimidine nucleoside triphosphate mutase (EC 3.5.4.16), encoded by A605_12265.
- H(+) + H2O + GTP <-> Formamidopyrimidine nucleoside triphosphate in the intracellular. GTP 8,9-hydrolase (EC 3.5.4.16), encoded by A605_12265.
- H2O + Formamidopyrimidine nucleoside triphosphate <-> 2 H(+) + formate + triaminopyrimidine triphosphate in the intracellular. formamidopyrimidine nucleoside triphosphate amidohydrolase (EC 3.5.4.16), encoded by A605_12265.
- 3 H2O + 7,8-dihydroneopterin 3'-triphosphate(4-) <-> 2 H(+) + 3 phosphate + 7,8-dihydroneopterin in the intracellular. 2-Amino-4-hydroxy-6-(erythro-1,2,3-trihydroxypropyl) dihydropteridine triphosphate phosphohydrolase (alkaline optimum) (EC 3.1.3.1), encoded by A605_08960 or A605_10280 or A605_13280.

Genes: A605_04160, A605_11845, A605_11010, A605_05630, A605_12260, A605_12250, A605_12255, A605_12265, A605_08960, A605_10280, A605_13280, A605_06085, A605_06095, A605_01360